Path2Models BMID000000140923: Naphthalene degradation
Organism: Mycobacterium tuberculosis (strain ATCC 25177 / H37Ra)
3 reactions and 7 genes.
The model assigns no subsystems; reactions are grouped by the KEGG pathway of their KEGG reaction, so a group may be only a fragment of its pathway. Arrows are two-way because the pipeline did not curate directions.

reaction | equation | compartment | EC | gene rule | PMID
R07881 | H2O + 2-Naphthoyl-CoA <=> 2 H(+) + CoA + 2-naphthoate | intracellular | 2.8.3.- | MRA_3590 or MRA_3591 | -
1-hydroxymethylnaphthalene:NAD+ oxidoreductase | H(+) + NADH(2-) + 1-naphthaldehyde <=> (1-naphthyl)methanol + NAD(+) | intracellular | 1.1.1.1 | MRA_0170 or MRA_0771 or MRA_1542 or MRA_1873 or MRA_3118 | -
(2-naphthyl)methanol:NAD+ oxidoreductase | H(+) + NADH(2-) + 2-naphthaldehyde <=> (2-naphthyl)methanol + NAD(+) | intracellular | 1.1.1.1, 1.1.1.90 | MRA_0170 or MRA_0771 or MRA_1542 or MRA_1873 or MRA_3118 | -